AGORA2 Escherichia coli 83972: Peptide metabolism
Organism: Escherichia coli 83972
18 reactions and 10 genes.

1. Hydrolysis of L-alanyl-L-aspartate, EC 3.4.11.23
   L-alanyl-L-aspartate + H2O <=> L-alanine + L-aspartate  (cytosol)
   Genes: (HMPREF0358_RS18350 or WP_001018194.1) or HMPREF0358_RS16010 or HMPREF0358_RS03885 or HMPREF0358_RS14070 or HMPREF0358_RS11055 or HMPREF0358_RS13565 or (HMPREF0358_RS03300 or WP_000133524.1) or (HMPREF0358_RS13565 or HMPREF0358_RS17150)

2. Hydrolysis of L-alanyl-L-glutamine, EC 3.4.11.23
   L-alanyl-L-glutamine + H2O <=> L-alanine + L-glutamine  (cytosol)
   Genes: (HMPREF0358_RS18350 or WP_001018194.1) or HMPREF0358_RS16010 or HMPREF0358_RS03885 or HMPREF0358_RS14070 or HMPREF0358_RS11055 or HMPREF0358_RS13565 or (HMPREF0358_RS03300 or WP_000133524.1) or (HMPREF0358_RS13565 or HMPREF0358_RS17150)

3. Hydrolysis of L-alanyl-L-glutamate, EC 3.4.11.23
   L-alanyl-L-glutamate + H2O <=> L-alanine + L-glutamate  (cytosol)
   Genes: (WP_001018194.1 or HMPREF0358_RS18350) or HMPREF0358_RS16010 or HMPREF0358_RS03885 or HMPREF0358_RS14070 or HMPREF0358_RS11055 or HMPREF0358_RS13565 or (HMPREF0358_RS03300 or WP_000133524.1) or (HMPREF0358_RS17150 or HMPREF0358_RS13565)

4. Hydrolysis of L-alanylglycine, EC 3.4.11.23
   L-alanylglycine + H2O <=> L-alanine + Glycine  (cytosol)
   Genes: (WP_001018194.1 or HMPREF0358_RS18350) or HMPREF0358_RS16010 or HMPREF0358_RS03885 or HMPREF0358_RS14070 or HMPREF0358_RS11055 or HMPREF0358_RS13565 or (HMPREF0358_RS03300 or WP_000133524.1) or (HMPREF0358_RS17150 or HMPREF0358_RS13565)

5. Hydrolysis of L-alanyl-L-histidine, EC 3.4.11.23
   L-alanyl-L-histidine + H2O <=> L-alanine + L-histidine  (cytosol)
   Genes: (HMPREF0358_RS18350 or WP_001018194.1) or HMPREF0358_RS16010 or HMPREF0358_RS03885 or HMPREF0358_RS14070 or HMPREF0358_RS11055 or HMPREF0358_RS13565 or (HMPREF0358_RS03300 or WP_000133524.1) or (HMPREF0358_RS13565 or HMPREF0358_RS17150)

6. Hydrolysis of L-alanyl-L-leucine, EC 3.4.11.23
   L-alanyl-L-leucine + H2O <=> L-alanine + L-leucine  (cytosol)
   Genes: (HMPREF0358_RS18350 or WP_001018194.1) or HMPREF0358_RS16010 or HMPREF0358_RS03885 or HMPREF0358_RS14070 or HMPREF0358_RS11055 or HMPREF0358_RS13565 or (HMPREF0358_RS03300 or WP_000133524.1) or (HMPREF0358_RS13565 or HMPREF0358_RS17150)

7. Hydrolysis of L-alanyl-L-threonine, EC 3.4.11.23
   L-alanyl-L-threonine + H2O <=> L-alanine + L-threonine  (cytosol)
   Genes: (WP_001018194.1 or HMPREF0358_RS18350) or HMPREF0358_RS16010 or HMPREF0358_RS03885 or HMPREF0358_RS14070 or HMPREF0358_RS11055 or HMPREF0358_RS13565 or (WP_000133524.1 or HMPREF0358_RS03300) or (HMPREF0358_RS17150 or HMPREF0358_RS13565)

8. Hydrolysis of L-methionyl-L-alanine, EC 3.4.11.23
   H2O + L-methionyl-L-alanine <=> L-alanine + L-methionine  (cytosol)
   Genes: (WP_001018194.1 or HMPREF0358_RS18350) or HMPREF0358_RS16010 or HMPREF0358_RS03885 or HMPREF0358_RS14070 or HMPREF0358_RS11055 or HMPREF0358_RS13565 or (HMPREF0358_RS03300 or WP_000133524.1) or (HMPREF0358_RS17150 or HMPREF0358_RS13565)

9. Hydrolysis of Glycyl-L-methionine, EC 3.4.11.23
   Glycyl-L-methionine + H2O <=> Glycine + L-methionine  (cytosol)
   Genes: (HMPREF0358_RS18350 or WP_001018194.1) or HMPREF0358_RS16010 or HMPREF0358_RS03885 or HMPREF0358_RS14070 or HMPREF0358_RS11055 or HMPREF0358_RS13565 or (HMPREF0358_RS03300 or WP_000133524.1) or (HMPREF0358_RS17150 or HMPREF0358_RS13565)

10. Hydrolysis of Glycyl-L-asparagine, EC 3.4.11.23
   Glycyl-L-asparagine + H2O <=> L-asparagine + Glycine  (cytosol)
   Genes: (WP_001018194.1 or HMPREF0358_RS18350) or HMPREF0358_RS16010 or HMPREF0358_RS03885 or HMPREF0358_RS14070 or HMPREF0358_RS11055 or HMPREF0358_RS13565 or (WP_000133524.1 or HMPREF0358_RS03300) or (HMPREF0358_RS13565 or HMPREF0358_RS17150)

11. Hydrolysis of Glycyl-L-aspartate, EC 3.4.11.23
   Glycyl-L-aspartate + H2O <=> L-aspartate + Glycine  (cytosol)
   Genes: (WP_001018194.1 or HMPREF0358_RS18350) or HMPREF0358_RS16010 or HMPREF0358_RS03885 or HMPREF0358_RS14070 or HMPREF0358_RS11055 or HMPREF0358_RS13565 or (HMPREF0358_RS03300 or WP_000133524.1) or (HMPREF0358_RS17150 or HMPREF0358_RS13565)

12. Hydrolysis of Glycyl-L-glutamine, EC 3.4.11.23
   Glycyl-L-glutamine + H2O <=> L-glutamine + Glycine  (cytosol)
   Genes: (HMPREF0358_RS18350 or WP_001018194.1) or HMPREF0358_RS16010 or HMPREF0358_RS03885 or HMPREF0358_RS14070 or HMPREF0358_RS11055 or HMPREF0358_RS13565 or (HMPREF0358_RS03300 or WP_000133524.1) or (HMPREF0358_RS17150 or HMPREF0358_RS13565)

13. Hydrolysis of Glycyl-L-glutamate, EC 3.4.11.23
   Glycyl-L-glutamate + H2O <=> L-glutamate + Glycine  (cytosol)
   Genes: (HMPREF0358_RS18350 or WP_001018194.1) or HMPREF0358_RS16010 or HMPREF0358_RS03885 or HMPREF0358_RS14070 or HMPREF0358_RS11055 or HMPREF0358_RS13565 or (WP_000133524.1 or HMPREF0358_RS03300) or (HMPREF0358_RS13565 or HMPREF0358_RS17150)

14. Hydrolysis of Glycylleucine, EC 3.4.11.2
   Glycylleucine + H2O <=> Glycine + L-leucine  (cytosol)
   Genes: (HMPREF0358_RS18350 or WP_001018194.1) or HMPREF0358_RS16010 or HMPREF0358_RS03885 or HMPREF0358_RS14070 or HMPREF0358_RS11055 or HMPREF0358_RS13565 or (HMPREF0358_RS03300 or WP_000133524.1) or (HMPREF0358_RS17150 or HMPREF0358_RS13565)

15. Hydrolysis of Glycylphenylalanine, EC 3.4.11.2
   Glycylphenylalanine + H2O <=> Glycine + L-phenylalanine  (cytosol)
   Genes: (WP_001018194.1 or HMPREF0358_RS18350) or HMPREF0358_RS16010 or HMPREF0358_RS03885 or HMPREF0358_RS14070 or HMPREF0358_RS11055 or HMPREF0358_RS13565 or (HMPREF0358_RS03300 or WP_000133524.1) or (HMPREF0358_RS17150 or HMPREF0358_RS13565)

16. Hydrolysis of Prolylglycine, EC 3.4.13.18
   Glycylproline + H2O <=> Glycine + L-proline  (cytosol)
   Genes: (HMPREF0358_RS18350 or WP_001018194.1) or HMPREF0358_RS16010 or HMPREF0358_RS03885 or HMPREF0358_RS14070 or HMPREF0358_RS11055 or HMPREF0358_RS13565 or (HMPREF0358_RS03300 or WP_000133524.1) or (HMPREF0358_RS13565 or HMPREF0358_RS17150)

17. Hydrolysis of Glycyl-L-tyrosine, EC 3.4.11.23
   Glycyl-L-tyrosine + H2O <=> Glycine + L-tyrosine  (cytosol)
   Genes: (HMPREF0358_RS18350 or WP_001018194.1) or HMPREF0358_RS16010 or HMPREF0358_RS03885 or HMPREF0358_RS14070 or HMPREF0358_RS11055 or HMPREF0358_RS13565 or (WP_000133524.1 or HMPREF0358_RS03300) or (HMPREF0358_RS13565 or HMPREF0358_RS17150)

18. Gly-Cys aminopeptidase
   Gly-Cys + H2O => L-cysteine + Glycine  (cytosol)
   Genes: (HMPREF0358_RS18350 or WP_001018194.1) or HMPREF0358_RS16010 or HMPREF0358_RS03885 or HMPREF0358_RS14070 or HMPREF0358_RS11055 or HMPREF0358_RS13565 or (HMPREF0358_RS03300 or WP_000133524.1) or (HMPREF0358_RS17150 or HMPREF0358_RS13565)

Genes: HMPREF0358_RS18350, WP_001018194.1, HMPREF0358_RS16010, HMPREF0358_RS03885, HMPREF0358_RS14070, HMPREF0358_RS11055, HMPREF0358_RS13565, HMPREF0358_RS03300, WP_000133524.1, HMPREF0358_RS17150